A KEGG organism pathway
Organism: Shewanella baltica OS155 (Prokaryotes > Bacteria > other Gammaproteobacteria > Shewanella) (part 2 of 3)
Projected from a reference pathway through KEGG orthologs, so not all of it need apply to this organism.

## Reaction sequence 15
2) O-Acetyl-L-serine + Hydrogen sulfide <=> L-Cysteine. O-Acetyl-L-serine + Hydrogen sulfide <=> L-Cysteine + Acetate (R00897, EC 2.5.1.47). Catalysed by cysteine synthase: Sbal_2253, Sbal_2663.

## Reaction sequence 16 (genes listed for only part of it)
1) D-Glyceraldehyde 3-phosphate + Pyruvate <=> 1-Deoxy-D-xylulose 5-phosphate. Pyruvate + D-Glyceraldehyde 3-phosphate <=> 1-Deoxy-D-xylulose 5-phosphate + CO2 (R05636, EC 2.2.1.7). Catalysed by 1-deoxy-D-xylulose-5-phosphate synthase: Sbal_1357, Sbal_2961.
2) 1-Deoxy-D-xylulose 5-phosphate <=> 2-C-Methyl-D-erythritol 4-phosphate. 2-C-Methyl-D-erythritol 4-phosphate + NADP+ <=> 1-Deoxy-D-xylulose 5-phosphate + NADPH + H+ (R05688, EC 1.1.1.267). Catalysed by 1-deoxy-D-xylulose-5-phosphate reductoisomerase: Sbal_1456.
3) 2-C-Methyl-D-erythritol 4-phosphate <=> 4-(Cytidine 5'-diphospho)-2-C-methyl-D-erythritol. 2-C-Methyl-D-erythritol 4-phosphate + CTP <=> 4-(Cytidine 5'-diphospho)-2-C-methyl-D-erythritol + Diphosphate (R05633, EC 2.7.7.60). Catalysed by 2-C-methyl-D-erythritol 4-phosphate cytidylyltransferase: Sbal_3125.
4) 4-(Cytidine 5'-diphospho)-2-C-methyl-D-erythritol <=> 2-Phospho-4-(cytidine 5'-diphospho)-2-C-methyl-D-erythritol. 4-(Cytidine 5'-diphospho)-2-C-methyl-D-erythritol + ATP <=> 2-Phospho-4-(cytidine 5'-diphospho)-2-C-methyl-D-erythritol + ADP (R05634, EC 2.7.1.148). Catalysed by 4-diphosphocytidyl-2-C-methyl-D-erythritol kinase: Sbal_0693.
5) 2-Phospho-4-(cytidine 5'-diphospho)-2-C-methyl-D-erythritol <=> 2-C-Methyl-D-erythritol 2,4-cyclodiphosphate. 2-Phospho-4-(cytidine 5'-diphospho)-2-C-methyl-D-erythritol <=> 2-C-Methyl-D-erythritol 2,4-cyclodiphosphate + CMP (R05637, EC 4.6.1.12). Catalysed by 2-C-methyl-D-erythritol 2,4-cyclodiphosphate synthase: Sbal_3124.
6) 2-C-Methyl-D-erythritol 2,4-cyclodiphosphate <=> 1-Hydroxy-2-methyl-2-butenyl 4-diphosphate. 2-C-Methyl-D-erythritol 2,4-cyclodiphosphate + 2 Reduced ferredoxin <=> 1-Hydroxy-2-methyl-2-butenyl 4-diphosphate + H2O + 2 Oxidized ferredoxin (R08689, EC 1.17.7.1). Catalysed by (E)-4-hydroxy-3-methylbut-2-enyl-diphosphate synthase: Sbal_2990. Alternatively: 1-Hydroxy-2-methyl-2-butenyl 4-diphosphate + H2O + Oxidized flavodoxin <=> 2-C-Methyl-D-erythritol 2,4-cyclodiphosphate + Reduced flavodoxin (R10859, EC 1.17.7.3). Catalysed by (E)-4-hydroxy-3-methylbut-2-enyl-diphosphate synthase: Sbal_2990.
7) 1-Hydroxy-2-methyl-2-butenyl 4-diphosphate <=> Isopentenyl diphosphate. 1-Hydroxy-2-methyl-2-butenyl 4-diphosphate + 2 Reduced ferredoxin + 2 H+ <=> Isopentenyl diphosphate + 2 Oxidized ferredoxin + H2O (R05884, EC 1.17.7.4). Catalysed by 4-hydroxy-3-methylbut-2-en-1-yl diphosphate reductase: Sbal_1057.
8) Isopentenyl diphosphate <=> Dimethylallyl diphosphate. Reaction R01123. No gene is listed for this step.

## Reaction sequence 17 (genes listed for only part of it)
1) L-Aspartate <=> 4-Phospho-L-aspartate. Reaction R00480 (Sbal_0788, Sbal_3114, Sbal_1227, Sbal_3775), as in step 1 of reaction sequence 11.
2) 4-Phospho-L-aspartate <=> L-Aspartate 4-semialdehyde. Reaction R02291 (Sbal_2744), as in step 2 of reaction sequence 11.
3) L-Aspartate 4-semialdehyde <=> (2S,4S)-4-Hydroxy-2,3,4,5-tetrahydrodipicolinate. L-Aspartate 4-semialdehyde + Pyruvate <=> (2S,4S)-4-Hydroxy-2,3,4,5-tetrahydrodipicolinate + H2O (R10147, EC 4.3.3.7). Catalysed by 4-hydroxy-tetrahydrodipicolinate synthase: Sbal_2552.
4) (2S,4S)-4-Hydroxy-2,3,4,5-tetrahydrodipicolinate <=> 2,3,4,5-Tetrahydrodipicolinate. 2,3,4,5-Tetrahydrodipicolinate + NAD+ + H2O <=> (2S,4S)-4-Hydroxy-2,3,4,5-tetrahydrodipicolinate + NADH + H+ (R04198, EC 1.17.1.8). Catalysed by 4-hydroxy-tetrahydrodipicolinate reductase: Sbal_3306. Alternatively: 2,3,4,5-Tetrahydrodipicolinate + NADP+ + H2O <=> (2S,4S)-4-Hydroxy-2,3,4,5-tetrahydrodipicolinate + NADPH + H+ (R04199, EC 1.17.1.8). Catalysed by 4-hydroxy-tetrahydrodipicolinate reductase: Sbal_3306.
5) 2,3,4,5-Tetrahydrodipicolinate <=> LL-2,6-Diaminoheptanedioate. Reaction R07613. No gene is listed for this step.
6) LL-2,6-Diaminoheptanedioate <=> meso-2,6-Diaminoheptanedioate (R02735, EC 5.1.1.7). Catalysed by diaminopimelate epimerase: Sbal_3995.
7) meso-2,6-Diaminoheptanedioate <=> L-Lysine. meso-2,6-Diaminoheptanedioate <=> L-Lysine + CO2 (R00451, EC 4.1.1.20). Catalysed by diaminopimelate decarboxylase: Sbal_3996.

## Reaction sequence 18 (genes listed for only part of it)
1) D-Ribulose 1,5-bisphosphate <=> 2-Phosphoglycolate + 3-Phospho-D-glycerate. Reaction R03140. No gene is listed for this step.
2) 2-Phosphoglycolate <=> Glycolate. 2-Phosphoglycolate + H2O <=> Glycolate + Orthophosphate (R01334, EC 3.1.3.18). Catalysed by phosphoglycolate phosphatase: Sbal_1712, Sbal_4106.
3) Glycolate + Oxygen <=> Glyoxylate + Hydrogen peroxide. Reaction R00475. No gene is listed for this step.
4) Hydrogen peroxide <=> Oxygen. 2 Hydrogen peroxide <=> Oxygen + 2 H2O (R00009, EC 1.11.1.6). Catalysed by catalase: Sbal_0894, Sbal_1577.
5) From the product of step 3: Glyoxylate + L-Glutamate <=> 2-Oxoglutarate + Glycine. Glycine + 2-Oxoglutarate <=> Glyoxylate + L-Glutamate (R00372, EC 2.6.1.44). Catalysed by alanine-glyoxylate transaminase / serine-glyoxylate transaminase / serine-pyruvate transaminase: Sbal_4027.
Alternative to step 5: Glyoxylate => Glycine. L-Alanine + Glyoxylate <=> Pyruvate + Glycine (R00369, EC 2.6.1.44). Catalysed by alanine-glyoxylate transaminase / serine-glyoxylate transaminase / serine-pyruvate transaminase: Sbal_4027.
6) Glycine <=> L-Serine. 5,10-Methylenetetrahydrofolate + Glycine + H2O <=> Tetrahydrofolate + L-Serine (R00945, EC 2.1.2.1). Catalysed by glycine hydroxymethyltransferase: Sbal_3162.
7) L-Serine + Glyoxylate <=> Hydroxypyruvate + Glycine (R00588, EC 2.6.1.45). Catalysed by alanine-glyoxylate transaminase / serine-glyoxylate transaminase / serine-pyruvate transaminase: Sbal_4027.
8) Hydroxypyruvate <=> D-Glycerate. D-Glycerate + NAD+ <=> Hydroxypyruvate + NADH + H+ (R01388, EC 1.1.1.29). Catalysed by glycerate dehydrogenase: Sbal_0985.
9) D-Glycerate <=> 3-Phospho-D-glycerate. Reaction R01514. No gene is listed for this step.
10) From the product of step 7: Glycine <=> Ammonia. Glycine + Tetrahydrofolate + NAD+ <=> 5,10-Methylenetetrahydrofolate + Ammonia + CO2 + NADH + H+ (R01221, EC 1.4.1.27). Catalysed by glycine cleavage system P protein (glycine dehydrogenase): Sbal_0619; dihydrolipoyl dehydrogenase: Sbal_3911; glycine cleavage system T protein (aminomethyltransferase): Sbal_0617; glycine cleavage system H protein: Sbal_0618.

## Reaction sequence 19 (genes listed for only part of it)
1) L-Glutamyl-tRNA(Glu) <=> (S)-4-Amino-5-oxopentanoate. Reaction R04109 (Sbal_0695), as in step 2 of reaction sequence 1.
2) (S)-4-Amino-5-oxopentanoate <=> 5-Aminolevulinate. Reaction R02272 (Sbal_1159), as in step 3 of reaction sequence 1.
3) 5-Aminolevulinate <=> Porphobilinogen. Reaction R00036 (Sbal_1858, Sbal_3904), as in step 4 of reaction sequence 1.
4) Porphobilinogen <=> Hydroxymethylbilane. Reaction R00084 (Sbal_4000), as in step 5 of reaction sequence 1.
5) Hydroxymethylbilane <=> Uroporphyrinogen III. Reaction R03165 (Sbal_4001), as in step 6 of reaction sequence 1.
6) Uroporphyrinogen III <=> Precorrin 2. 2 S-Adenosyl-L-methionine + Uroporphyrinogen III <=> 2 S-Adenosyl-L-homocysteine + Precorrin 2 (R03194, EC 2.1.1.107). Catalysed by uroporphyrin-III C-methyltransferase: Sbal_3409; uroporphyrin-III C-methyltransferase: Sbal_4002.
7) Precorrin 2 <=> Sirohydrochlorin. Precorrin 2 + NAD+ <=> Sirohydrochlorin + NADH + H+ (R03947, EC 1.3.1.76). Catalysed by precorrin-2 dehydrogenase: Sbal_2781.
8) Sirohydrochlorin <=> Siroheme. Reaction R02864. No gene is listed for this step.

## Reaction sequence 20
1) L-Valine <=> 3-Methyl-2-oxobutanoic acid. Reaction R01214 (Sbal_4053), as in step 5 of reaction sequence 2.
2) 3-Methyl-2-oxobutanoic acid <=> 2-Dehydropantoate. 5,10-Methylenetetrahydrofolate + 3-Methyl-2-oxobutanoic acid + H2O <=> Tetrahydrofolate + 2-Dehydropantoate (R01226, EC 2.1.2.11). Catalysed by 3-methyl-2-oxobutanoate hydroxymethyltransferase: Sbal_2858, Sbal_3494.
3) 2-Dehydropantoate <=> (R)-Pantoate. (R)-Pantoate + NADP+ <=> 2-Dehydropantoate + NADPH + H+ (R02472, EC 1.1.1.169). Catalysed by 2-dehydropantoate 2-reductase: Sbal_0708.
4) New starting compound: L-Aspartate <=> beta-Alanine. L-Aspartate <=> beta-Alanine + CO2 (R00489, EC 4.1.1.11). Catalysed by aspartate 1-decarboxylase: Sbal_1574.
5) (R)-Pantoate + beta-Alanine <=> Pantothenate. ATP + (R)-Pantoate + beta-Alanine <=> AMP + Diphosphate + Pantothenate (R02473, EC 6.3.2.1). Catalysed by pantoate--beta-alanine ligase: Sbal_3495.

## Reaction sequence 21 (genes listed for only part of it)
1) Ammonia <=> L-Glutamine. ATP + L-Glutamate + Ammonia <=> ADP + Orthophosphate + L-Glutamine (R00253, EC 6.3.1.2). Catalysed by glutamine synthetase: Sbal_0306, Sbal_1107, Sbal_2233, Sbal_4519.
2) L-Glutamine <=> Carbamoyl phosphate. 2 ATP + L-Glutamine + HCO3- + H2O <=> 2 ADP + Orthophosphate + L-Glutamate + Carbamoyl phosphate (R00575, EC 6.3.5.5). Catalysed by carbamoyl-phosphate synthase large subunit: Sbal_3304; carbamoyl-phosphate synthase small subunit: Sbal_3305.
3) Carbamoyl phosphate <=> L-Citrulline. Carbamoyl phosphate + L-Ornithine <=> Orthophosphate + L-Citrulline (R01398, EC 2.1.3.3). Catalysed by ornithine carbamoyltransferase: Sbal_4122.
4) L-Citrulline <=> N-(L-Arginino)succinate. ATP + L-Citrulline + L-Aspartate <=> AMP + Diphosphate + N-(L-Arginino)succinate (R01954, EC 6.3.4.5). Catalysed by argininosuccinate synthase: Sbal_4121.
5) N-(L-Arginino)succinate <=> L-Arginine. N-(L-Arginino)succinate <=> Fumarate + L-Arginine (R01086, EC 4.3.2.1). Catalysed by argininosuccinate lyase: Sbal_4120.
6) L-Arginine <=> CO2 + Ammonia. Reaction R13308. No gene is listed for this step.

## Reaction sequence 22 (genes listed for only part of it)
1) D-Glucose 1-phosphate <=> ADP-glucose. ATP + D-Glucose 1-phosphate <=> Diphosphate + ADP-glucose (R00948, EC 2.7.7.27). Catalysed by glucose-1-phosphate adenylyltransferase: Sbal_1334.
2) ADP-glucose <=> Amylose. ADP-glucose + Amylose <=> ADP + Amylose (R02421, EC 2.4.1.21). Catalysed by starch synthase: Sbal_1335.
3) Amylose <=> Starch (R02110, EC 2.4.1.18). Catalysed by 1,4-alpha-glucan branching enzyme: Sbal_1331.
4) Starch <=> Maltodextrin. Starch + n H2O <=> (n+1) Maltodextrin (R11261, EC 3.2.1.68). Catalysed by isoamylase: Sbal_1332.
5) Maltodextrin <=> 1-alpha-D-[(1->4)-alpha-D-Glucosyl](n-1)-alpha-D-glucopyranoside. Reaction R01824. No gene is listed for this step.
6) 1-alpha-D-[(1->4)-alpha-D-Glucosyl](n-1)-alpha-D-glucopyranoside <=> alpha,alpha-Trehalose. Reaction R11256. No gene is listed for this step.

## Reaction sequence 23 (genes listed for only part of it)
1) Dimethylallyl diphosphate + Isopentenyl diphosphate <=> Geranyl diphosphate. Dimethylallyl diphosphate + Isopentenyl diphosphate <=> Diphosphate + Geranyl diphosphate (R01658, EC 2.5.1.1). Catalysed by farnesyl diphosphate synthase: Sbal_1358.
2) Geranyl diphosphate + Isopentenyl diphosphate <=> trans,trans-Farnesyl diphosphate. Geranyl diphosphate + Isopentenyl diphosphate <=> Diphosphate + trans,trans-Farnesyl diphosphate (R02003, EC 2.5.1.10). Catalysed by farnesyl diphosphate synthase: Sbal_1358.
3) trans,trans-Farnesyl diphosphate + Isopentenyl diphosphate <=> Geranylgeranyl diphosphate. Reaction R02061. No gene is listed for this step.

## Further reactions
3-Oxo-OPC8-CoA <=> OPC6-CoA. OPC6-CoA + Acetyl-CoA <=> CoA + 3-Oxo-OPC8-CoA (R07891, EC 2.3.1.16). Catalysed by acetyl-CoA acyltransferase: Sbal_0020, Sbal_2761.
3-Oxo-OPC6-CoA <=> OPC4-CoA. OPC4-CoA + Acetyl-CoA <=> CoA + 3-Oxo-OPC6-CoA (R07895, EC 2.3.1.16). Catalysed by acetyl-CoA acyltransferase: Sbal_0020, Sbal_2761.
3-Oxo-OPC4-CoA <=> (+)-7-Isojasmonic acid CoA. (+)-7-Isojasmonic acid CoA + Acetyl-CoA <=> CoA + 3-Oxo-OPC4-CoA (R07899, EC 2.3.1.16). Catalysed by acetyl-CoA acyltransferase: Sbal_0020, Sbal_2761.
Acetyl-CoA <=> Acetoacetyl-CoA. 2 Acetyl-CoA <=> CoA + Acetoacetyl-CoA (R00238, EC 2.3.1.16, 2.3.1.9). Catalysed by acetyl-CoA C-acetyltransferase: Sbal_1495; acetyl-CoA acyltransferase: Sbal_0020, Sbal_2761.
trans-Anhydromevalonate 5-phosphate <=> Isopentenyl phosphate. trans-Anhydromevalonate 5-phosphate <=> Isopentenyl phosphate + CO2 (R12895, EC 4.1.1.126). Catalysed by flavin prenyltransferase: Sbal_0720.
D-Mannose 6-phosphate <=> D-Mannose 1-phosphate (R01818, EC 5.4.2.8). Catalysed by phosphomannomutase: Sbal_1561.
Anthraniloyl-CoA <=> 2-Methylquinolin-4-ol. Anthraniloyl-CoA + 2 Malonyl-CoA <=> 2-Methylquinolin-4-ol + 3 CO2 + 3 CoA (R12049, EC 2.3.1.-). Catalysed by acyl carrier protein: Sbal_0341, Sbal_0342, Sbal_1720.
Indoleglycerol phosphate <=> Indole. Indoleglycerol phosphate <=> Indole + D-Glyceraldehyde 3-phosphate (R02340, EC 4.2.1.20). Catalysed by tryptophan synthase alpha chain: Sbal_2706; tryptophan synthase beta chain: Sbal_2705.
L-Methionine <=> S-Adenosyl-L-methionine. Orthophosphate + Diphosphate + S-Adenosyl-L-methionine <=> ATP + L-Methionine + H2O (R00177, EC 2.5.1.6). Catalysed by S-adenosylmethionine synthetase: Sbal_0826, Sbal_3878.
L-Tryptophan <=> 7-Chloro-L-tryptophan. L-Tryptophan + FADH2 + Cl- + Oxygen + H+ <=> 7-Chloro-L-tryptophan + FAD + 2 H2O (R09570, EC 1.14.19.9). Catalysed by tryptophan 7-halogenase: Sbal_1078, Sbal_1121, Sbal_1124, Sbal_1409.
Prephenate <=> L-Arogenate. Oxaloacetate + L-Arogenate <=> L-Aspartate + Prephenate (R01731, EC 2.6.1.57). Catalysed by aromatic-amino-acid transaminase: Sbal_2215, Sbal_4501.
L-Arogenate <=> L-Phenylalanine. L-Arogenate <=> L-Phenylalanine + H2O + CO2 (R00691, EC 4.2.1.51, 4.2.1.91). Catalysed by cyclohexadienyl dehydratase: Sbal_3744; chorismate mutase / prephenate dehydratase: Sbal_1220.
Cadaverine => N-Hydroxycadaverine. Cadaverine + FADH2 + Oxygen <=> N-Hydroxycadaverine + FAD + H2O (R13598, EC 1.14.13.-). Catalysed by putrescine/cadaverine/1,3-diaminopropane N-hydroxylase: Sbal_2708.
L-Glutamate + L-Cysteine => gamma-L-Glutamyl-L-cysteine. ATP + L-Glutamate + L-Cysteine <=> ADP + Orthophosphate + gamma-L-Glutamyl-L-cysteine (R00894, EC 6.3.2.2). Catalysed by glutamate---cysteine ligase: Sbal_1031.
trans,trans-Farnesyl diphosphate <=> di-trans,poly-cis-Undecaprenyl diphosphate. trans,trans-Farnesyl diphosphate + 8 Isopentenyl diphosphate <=> di-trans,poly-cis-Undecaprenyl diphosphate + 8 Diphosphate (R06447, EC 2.5.1.31). Catalysed by undecaprenyl diphosphate synthase: Sbal_1454.
trans,trans-Farnesyl diphosphate <=> all-trans-Octaprenyl diphosphate. trans,trans-Farnesyl diphosphate + 5 Isopentenyl diphosphate <=> all-trans-Octaprenyl diphosphate + 5 Diphosphate (R09248, EC 2.5.1.90). Catalysed by octaprenyl-diphosphate synthase: Sbal_0966.
Acyl-carrier protein + Malonyl-CoA <=> Malonyl-[acyl-carrier protein]. Malonyl-CoA + Acyl-carrier protein <=> CoA + Malonyl-[acyl-carrier protein] (R01626, EC 2.3.1.39). Catalysed by [acyl-carrier-protein] S-malonyltransferase: Sbal_1718.
Acetyl-CoA <=> Malonyl-CoA. ATP + Acetyl-CoA + HCO3- <=> ADP + Orthophosphate + Malonyl-CoA (R00742, EC 6.4.1.2). Catalysed by acetyl-CoA carboxylase biotin carboxyl carrier protein: Sbal_0469.
Acetate <=> Acetyl-CoA. ATP + Acetate + CoA <=> AMP + Diphosphate + Acetyl-CoA (R00235, EC 6.2.1.1). Catalysed by acetyl-CoA synthetase: Sbal_1752.
Propanoyl-CoA + Acetyl-CoA <=> 2-Methylacetoacetyl-CoA. Propanoyl-CoA + Acetyl-CoA <=> CoA + 2-Methylacetoacetyl-CoA (R00927, EC 2.3.1.16). Catalysed by acetyl-CoA acyltransferase: Sbal_0020, Sbal_2761.
cis-beta-D-Glucosyl-2-hydroxycinnamate <=> cis-2-Hydroxycinnamate. cis-beta-D-Glucosyl-2-hydroxycinnamate + H2O <=> cis-2-Hydroxycinnamate + D-Glucose (R04998, EC 3.2.1.21). Catalysed by beta-glucosidase: Sbal_1133; beta-glucosidase: Sbal_1131.
Acetaldehyde <=> Acetate. Acetaldehyde + NADP+ + H2O <=> Acetate + NADPH + H+ (R00711, EC 1.2.1.-). Catalysed by aldehyde dehydrogenase: Sbal_0248.
Malonyl-CoA <=> Dodecanoyl-[acyl-carrier protein]. Malonyl-CoA + Acetyl-CoA <=> Dodecanoyl-[acyl-carrier protein] (R11671). Catalysed by 3-oxoacyl-[acyl-carrier protein] reductase: Sbal_0328, Sbal_1501, Sbal_1719, Sbal_2960; [acyl-carrier-protein] S-malonyltransferase: Sbal_1718.
L-Aspartate <=> Oxaloacetate. L-Aspartate + 2-Oxoglutarate <=> Oxaloacetate + L-Glutamate (R00355, EC 2.6.1.1). Catalysed by aspartate aminotransferase: Sbal_2067.
Oxaloacetate <=> Phosphoenolpyruvate. ATP + Oxaloacetate <=> ADP + Phosphoenolpyruvate + CO2 (R00341, EC 4.1.1.49). Catalysed by phosphoenolpyruvate carboxykinase (ATP): Sbal_4210.
Pyruvate <=> Phosphoenolpyruvate. ATP + Pyruvate + H2O <=> AMP + Phosphoenolpyruvate + Orthophosphate (R00199, EC 2.7.9.2). Catalysed by pyruvate, water dikinase: Sbal_2488.
Pyruvate <=> Phosphoenolpyruvate. ATP + Pyruvate <=> ADP + Phosphoenolpyruvate (R00200, EC 2.7.1.40). Catalysed by pyruvate kinase: Sbal_2243, Sbal_4529.
Pyruvate <=> Acetyl-CoA. Pyruvate + CoA + NAD+ <=> Acetyl-CoA + CO2 + NADH + H+ (R00209, EC 1.2.1.104). Catalysed by pyruvate dehydrogenase E1 component: Sbal_3913; dihydrolipoyl dehydrogenase: Sbal_3911; pyruvate dehydrogenase E2 component (dihydrolipoyllysine-residue acetyltransferase): Sbal_3912.
4-Coumarate <=> 4-Hydroxystyrene. 4-Coumarate <=> 4-Hydroxystyrene + CO2 (R02952, EC 4.1.1.102). Catalysed by flavin prenyltransferase: Sbal_0720.
Sinapyl alcohol <=> Syringyl lignin (R03919, EC 1.11.1.21). Catalysed by catalase-peroxidase: Sbal_0875.
L-Tyrosine <=> 3-(4-Hydroxyphenyl)pyruvate. L-Tyrosine + 2-Oxoglutarate <=> 3-(4-Hydroxyphenyl)pyruvate + L-Glutamate (R00734, EC 2.6.1.1, 2.6.1.57, 2.6.1.9). Catalysed by aspartate aminotransferase: Sbal_2067; histidinol-phosphate aminotransferase: Sbal_2427; aromatic-amino-acid transaminase: Sbal_2215, Sbal_4501.
Coniferyl alcohol <=> Guaiacyl lignin (R02596, EC 1.11.1.21). Catalysed by catalase-peroxidase: Sbal_0875.
4-Coumaryl alcohol <=> p-Hydroxyphenyl lignin (R04007, EC 1.11.1.21). Catalysed by catalase-peroxidase: Sbal_0875.
Dimethylallyl diphosphate <=> tRNA containing 6-isopentenyladenosine. Dimethylallyl diphosphate + tRNA adenine <=> Diphosphate + tRNA containing 6-isopentenyladenosine (R01122, EC 2.5.1.75). Catalysed by tRNA dimethylallyltransferase: Sbal_0557.
Dimethylallyl diphosphate <=> 1-Hydroxy-2-methyl-2-butenyl 4-diphosphate. Dimethylallyl diphosphate + 2 Oxidized ferredoxin + H2O <=> 1-Hydroxy-2-methyl-2-butenyl 4-diphosphate + 2 Reduced ferredoxin + 2 H+ (R08210, EC 1.17.7.4). Catalysed by 4-hydroxy-3-methylbut-2-en-1-yl diphosphate reductase: Sbal_1057.
L-Valine <=> 3-Methyl-2-oxobutanoic acid. L-Valine + Pyruvate <=> 3-Methyl-2-oxobutanoic acid + L-Alanine (R01215, EC 2.6.1.66). Catalysed by alanine-synthesizing transaminase: Sbal_2235, Sbal_4521.
L-Valine <=> 3-Methyl-2-oxobutanoic acid. L-Valine + H2O + NAD+ <=> 3-Methyl-2-oxobutanoic acid + Ammonia + NADH + H+ (R01434, EC 1.4.1.9). Catalysed by leucine dehydrogenase: Sbal_2483.
L-Isoleucine <=> (S)-3-Methyl-2-oxopentanoic acid. L-Isoleucine + NAD+ + H2O <=> (S)-3-Methyl-2-oxopentanoic acid + Ammonia + NADH + H+ (R02196, EC 1.4.1.9). Catalysed by leucine dehydrogenase: Sbal_2483.
2-Oxoglutarate <=> Succinyl-CoA. 2-Oxoglutarate + CoA + NAD+ <=> Succinyl-CoA + CO2 + NADH + H+ (R08549, EC 1.2.1.105). Catalysed by 2-oxoglutarate dehydrogenase E1 component: Sbal_2515; dihydrolipoyl dehydrogenase: Sbal_3911; 2-oxoglutarate dehydrogenase E2 component (dihydrolipoamide succinyltransferase): Sbal_2514.
L-Glutamate <=> 2-Oxoglutarate. 2 L-Glutamate + NADP+ <=> L-Glutamine + 2-Oxoglutarate + NADPH + H+ (R00114, EC 1.4.1.13). Catalysed by glutamate synthase (NADPH) large chain: Sbal_1178; glutamate synthase (NADPH) small chain: Sbal_1177.
L-Glutamate <=> L-Glutamyl 5-phosphate. ATP + L-Glutamate <=> ADP + L-Glutamyl 5-phosphate (R00239, EC 2.7.2.11). Catalysed by glutamate 5-kinase: Sbal_0116, Sbal_3324.
L-Glutamate <=> N-Acetyl-L-glutamate. Acetyl-CoA + L-Glutamate <=> CoA + N-Acetyl-L-glutamate (R00259, EC 2.3.1.1). Catalysed by amino-acid N-acetyltransferase: Sbal_0380.
N-Acetyl-L-glutamate <=> N-Acetyl-L-glutamate 5-phosphate. ATP + N-Acetyl-L-glutamate <=> ADP + N-Acetyl-L-glutamate 5-phosphate (R02649, EC 2.7.2.8). Catalysed by acetylglutamate kinase: Sbal_4123.
Uroporphyrinogen I <=> Coproporphyrinogen I. Uroporphyrinogen I <=> Coproporphyrinogen I + 4 CO2 (R04972, EC 4.1.1.37). Catalysed by uroporphyrinogen decarboxylase: Sbal_0413.
Heme <=> Heme O. Heme + H2O + trans,trans-Farnesyl diphosphate <=> Heme O + Diphosphate (R07411, EC 2.5.1.141). Catalysed by heme o synthase: Sbal_0147.
Heme O <=> Heme A. Heme O + H2O + 2 Acceptor <=> Heme A + 2 Reduced acceptor (R07412, EC 1.17.99.9). Catalysed by heme a synthase: Sbal_0148.
Heme <=> Biliverdin-IX-delta. Heme + 3 Reduced acceptor + 3 Oxygen <=> Biliverdin-IX-delta + CO + Fe2+ + 3 Acceptor + 3 H2O (R11816, EC 1.14.99.58). Catalysed by heme oxygenase (biliverdin-IX-beta and delta-forming): Sbal_0954, Sbal_4453.
3-Phospho-D-glycerate <=> 3-Phospho-D-glyceroyl phosphate. ATP + 3-Phospho-D-glycerate <=> ADP + 3-Phospho-D-glyceroyl phosphate (R01512, EC 2.7.2.3). Catalysed by phosphoglycerate kinase: Sbal_0829.
3-Phospho-D-glycerate <=> 3-Phosphonooxypyruvate. 3-Phospho-D-glycerate + NAD+ <=> 3-Phosphonooxypyruvate + NADH + H+ (R01513, EC 1.1.1.95). Catalysed by D-3-phosphoglycerate dehydrogenase / 2-oxoglutarate reductase: Sbal_3502.
L-Serine <=> Pyruvate. L-Serine <=> Pyruvate + Ammonia (R00220, EC 4.3.1.17, 4.3.1.19). Catalysed by L-serine dehydratase: Sbal_2417; threonine dehydratase: Sbal_4028.
L-Serine <=> O-Phospho-L-serine. O-Phospho-L-serine + H2O <=> L-Serine + Orthophosphate (R00582, EC 3.1.3.3). Catalysed by phosphoserine phosphatase: Sbal_3222.
O-Phospho-L-serine <=> 3-Phosphonooxypyruvate. O-Phospho-L-serine + 2-Oxoglutarate <=> 3-Phosphonooxypyruvate + L-Glutamate (R04173, EC 2.6.1.52). Catalysed by phosphoserine aminotransferase: Sbal_2063.
L-Cystathionine <=> L-Homocysteine. L-Cystathionine + H2O <=> L-Homocysteine + Ammonia + Pyruvate (R01286, EC 4.4.1.13). Catalysed by cysteine-S-conjugate beta-lyase: Sbal_1838.
L-Homocysteine <=> L-Methionine. 5-Methyltetrahydrofolate + L-Homocysteine <=> Tetrahydrofolate + L-Methionine (R00946, EC 2.1.1.13). Catalysed by 5-methyltetrahydrofolate--homocysteine methyltransferase: Sbal_3368.
2-(2'-Methylthio)ethylmalic acid <=> 3-(2'-Methylthio)ethylmalic acid (R08620, EC 4.2.1.170). Catalysed by 3-isopropylmalate/(R)-2-methylmalate dehydratase large subunit: Sbal_0388.
2-Oxo-5-methylthiopentanoic acid <=> Homomethionine. 2-Oxo-5-methylthiopentanoic acid + L-Amino acid <=> Homomethionine + 2-Oxo acid (R08622, EC 2.6.1.-). Catalysed by branched-chain amino acid aminotransferase: Sbal_4053.
L-Homocysteine <=> L-Methionine. 5-Methyltetrahydropteroyltri-L-glutamate + L-Homocysteine <=> Tetrahydropteroyltri-L-glutamate + L-Methionine (R04405, EC 2.1.1.14). Catalysed by 5-methyltetrahydropteroyltriglutamate--homocysteine methyltransferase: Sbal_0667, Sbal_3132.
D-Glycerate <=> 2-Phospho-D-glycerate. D-Glycerate + ATP <=> 2-Phospho-D-glycerate + ADP (R08572, EC 2.7.1.165). Catalysed by glycerate 2-kinase: Sbal_1575.
2-Phospho-D-glycerate <=> Phosphoenolpyruvate. 2-Phospho-D-glycerate <=> Phosphoenolpyruvate + H2O (R00658, EC 4.2.1.11). Catalysed by enolase 1/2/3: Sbal_3127.
2-Phospho-D-glycerate <=> 3-Phospho-D-glycerate (R01518, EC 5.4.2.12). Catalysed by 2,3-bisphosphoglycerate-independent phosphoglycerate mutase: Sbal_4332.
Ammonia <=> L-Glutamine. L-Glutamine + H2O <=> L-Glutamate + Ammonia (R00256, EC 3.5.1.2, 6.3.5.5). Catalysed by glutaminase: Sbal_3036; carbamoyl-phosphate synthase large subunit: Sbal_3304; carbamoyl-phosphate synthase small subunit: Sbal_3305.
L-Proline <=> (S)-1-Pyrroline-5-carboxylate. L-Proline + NAD+ <=> (S)-1-Pyrroline-5-carboxylate + NADH + H+ (R01248, EC 1.5.1.2). Catalysed by pyrroline-5-carboxylate reductase: Sbal_3026.
L-Proline <=> (S)-1-Pyrroline-5-carboxylate. L-Proline + NADP+ <=> (S)-1-Pyrroline-5-carboxylate + NADPH + H+ (R01251, EC 1.5.1.2). Catalysed by pyrroline-5-carboxylate reductase: Sbal_3026.
L-Proline <=> (S)-1-Pyrroline-5-carboxylate. L-Proline + Quinone <=> (S)-1-Pyrroline-5-carboxylate + Hydroquinone (R01253, EC 1.5.5.2). Catalysed by RHH-type transcriptional regulator, proline utilization regulon repressor / proline dehydrogenase / delta 1-pyrroline-5-carboxylate dehydrogenase: Sbal_3458.
ATP + Glycerol <=> ADP + sn-Glycerol 3-phosphate (R00847, EC 2.7.1.30). Catalysed by glycerol kinase: Sbal_0391.
Links Glycerol and Glycerone. Glycerol + NAD+ <=> Glycerone + NADH + H+ (R01034, EC 1.1.1.6). Catalysed by glycerol dehydrogenase: Sbal_3356.
CDP-diacylglycerol <=> Phosphatidylserine. CDP-diacylglycerol + L-Serine <=> CMP + Phosphatidylserine (R01800, EC 2.7.8.8). Catalysed by CDP-diacylglycerol---serine O-phosphatidyltransferase: Sbal_2081; CDP-diacylglycerol---serine O-phosphatidyltransferase: Sbal_1021.
Phosphatidylserine <=> Phosphatidylethanolamine. Phosphatidylserine <=> Phosphatidylethanolamine + CO2 (R02055, EC 4.1.1.65). Catalysed by phosphatidylserine decarboxylase: Sbal_0549.
Phosphatidate <=> CDP-diacylglycerol. CTP + Phosphatidate <=> Diphosphate + CDP-diacylglycerol (R01799, EC 2.7.7.41). Catalysed by phosphatidate cytidylyltransferase: Sbal_1455.
Phosphatidate <=> 1-Acyl-sn-glycerol 3-phosphate. Phosphatidate + CoA <=> 1-Acyl-sn-glycerol 3-phosphate + Acyl-CoA (R02241, EC 2.3.1.51). Catalysed by 1-acyl-sn-glycerol-3-phosphate acyltransferase: Sbal_0529.

The pathway described above: Biosynthesis of secondary metabolites - Shewanella baltica OS155
KEGG pathway sbl01110
